A KEGG organism pathway
Organism: Streptococcus agalactiae A909 (serotype Ia) (Prokaryotes > Bacteria > Bacilli > Streptococcus) (part 2 of 2)
Projected from a reference pathway through KEGG orthologs, so not all of it need apply to this organism.

Further reactions
  L-Cystathionine <=> L-Homocysteine. L-Cystathionine + H2O <=> L-Homocysteine + Ammonia + Pyruvate (R01286, EC 4.4.1.13). Catalysed by cysteine-S-conjugate beta-lyase: SAK_1602.
  L-Homocysteine <=> L-Methionine. 5-Methyltetrahydrofolate + L-Homocysteine <=> Tetrahydrofolate + L-Methionine (R00946, EC 2.1.1.13). Catalysed by methionine synthase / methylenetetrahydrofolate reductase (NADH): SAK_1987.
  2-Oxo-5-methylthiopentanoic acid <=> Homomethionine. 2-Oxo-5-methylthiopentanoic acid + L-Amino acid <=> Homomethionine + 2-Oxo acid (R08622, EC 2.6.1.-). Catalysed by branched-chain amino acid aminotransferase: ilvE.
  L-Homocysteine <=> L-Methionine. 5-Methyltetrahydropteroyltri-L-glutamate + L-Homocysteine <=> Tetrahydropteroyltri-L-glutamate + L-Methionine (R04405, EC 2.1.1.14). Catalysed by 5-methyltetrahydropteroyltriglutamate--homocysteine methyltransferase: metE (SAK_1988).
  L-Homocysteine <=> L-Methionine. S-Methyl-L-methionine + L-Homocysteine <=> 2 L-Methionine (R11063, EC 2.1.1.10). Catalysed by homocysteine S-methyltransferase: SAK_1337.
  D-Glycerate <=> 2-Phospho-D-glycerate. D-Glycerate + ATP <=> 2-Phospho-D-glycerate + ADP (R08572, EC 2.7.1.165). Catalysed by glycerate 2-kinase: SAK_0918.
  2-Phospho-D-glycerate <=> Phosphoenolpyruvate. 2-Phospho-D-glycerate <=> Phosphoenolpyruvate + H2O (R00658, EC 4.2.1.11). Catalysed by enolase 1/2/3: eno (SAK_0713).
  2-Phospho-D-glycerate <=> 3-Phospho-D-glycerate (R01518, EC 5.4.2.11). Catalysed by 2,3-bisphosphoglycerate-dependent phosphoglycerate mutase: gpmA (SAK_0889).
  Ammonia <=> Carbamoyl phosphate. ATP + Ammonia + HCO3- <=> ADP + Carbamoyl phosphate + H2O (R00150, EC 2.7.2.2). Catalysed by carbamate kinase: arcC (SAK_2064), arcC (SAK_2125).
  Ammonia <=> L-Glutamine. L-Glutamine + H2O <=> L-Glutamate + Ammonia (R00256, EC 6.3.5.5). Catalysed by carbamoyl-phosphate synthase large subunit: carB, SAK_1395; carbamoyl-phosphate synthase small subunit: carA.
  L-Proline <=> (S)-1-Pyrroline-5-carboxylate. L-Proline + NAD+ <=> (S)-1-Pyrroline-5-carboxylate + NADH + H+ (R01248, EC 1.5.1.2). Catalysed by pyrroline-5-carboxylate reductase: proC (SAK_0239).
  L-Proline <=> (S)-1-Pyrroline-5-carboxylate. L-Proline + NADP+ <=> (S)-1-Pyrroline-5-carboxylate + NADPH + H+ (R01251, EC 1.5.1.2). Catalysed by pyrroline-5-carboxylate reductase: proC.
  ATP + Glycerol <=> ADP + sn-Glycerol 3-phosphate (R00847, EC 2.7.1.30). Catalysed by glycerol kinase: glpK (SAK_0345).
  Links Glycerol and Glycerone. Glycerol + NAD+ <=> Glycerone + NADH + H+ (R01034, EC 1.1.1.6). Catalysed by glycerol dehydrogenase: gldA (SAK_0403).
  Phosphatidate <=> CDP-diacylglycerol. CTP + Phosphatidate <=> Diphosphate + CDP-diacylglycerol (R01799, EC 2.7.7.41). Catalysed by phosphatidate cytidylyltransferase: cdsA (SAK_1873).
  Phosphatidate <=> 1-Acyl-sn-glycerol 3-phosphate. Phosphatidate + CoA <=> 1-Acyl-sn-glycerol 3-phosphate + Acyl-CoA (R02241, EC 2.3.1.51). Catalysed by 1-acyl-sn-glycerol-3-phosphate acyltransferase: SAK_0905.
  1,2-Diacyl-sn-glycerol <=> Phosphatidate. ATP + 1,2-Diacyl-sn-glycerol <=> ADP + Phosphatidate (R02240, EC 2.7.1.107). Catalysed by diacylglycerol kinase (ATP): SAK_0974.
  ADP <=> ATP. ATP + NDP <=> ADP + Nucleoside triphosphate (R00331, EC 2.7.4.6). Catalysed by nucleoside-diphosphate kinase: ndk (SAK_1021).
  L-Glutamate 5-semialdehyde <=> L-Glutamyl 5-phosphate. L-Glutamate 5-semialdehyde + Orthophosphate + NADP+ <=> L-Glutamyl 5-phosphate + NADPH + H+ (R03313, EC 1.2.1.41). Catalysed by glutamate-5-semialdehyde dehydrogenase: proA (SAK_0356).
  sn-Glycerol 3-phosphate <=> Glycerone phosphate. sn-Glycerol 3-phosphate + NAD+ <=> Glycerone phosphate + NADH + H+ (R00842, EC 1.1.1.94). Catalysed by glycerol-3-phosphate dehydrogenase (NAD(P)+): gpsA (SAK_0480).
  sn-Glycerol 3-phosphate <=> Glycerone phosphate. sn-Glycerol 3-phosphate + NADP+ <=> Glycerone phosphate + NADPH + H+ (R00844, EC 1.1.1.94). Catalysed by glycerol-3-phosphate dehydrogenase (NAD(P)+): gpsA.
  sn-Glycerol 3-phosphate <=> Glycerone phosphate. sn-Glycerol 3-phosphate + Oxygen <=> Glycerone phosphate + Hydrogen peroxide (R00846, EC 1.1.3.21). Catalysed by alpha-glycerophosphate oxidase: glpO (SAK_0346).
  sn-Glycerol 3-phosphate <=> 1-Acyl-sn-glycerol 3-phosphate. Acyl phosphate + sn-Glycerol 3-phosphate <=> 1-Acyl-sn-glycerol 3-phosphate + Orthophosphate (R12241, EC 2.3.1.275). Catalysed by acyl phosphate:glycerol-3-phosphate acyltransferase: SAK_1244.
  D-Ribulose 5-phosphate <=> D-Xylulose 5-phosphate (R01529, EC 5.1.3.1). Catalysed by ribulose-phosphate 3-epimerase: rpe (SAK_1798).
  D-Fructose 6-phosphate <=> D-Fructose 1,6-bisphosphate. ATP + D-Fructose 6-phosphate <=> ADP + D-Fructose 1,6-bisphosphate (R00756, EC 2.7.1.11). Catalysed by 6-phosphofructokinase 1: pfk (SAK_1036).
  D-Fructose 1,6-bisphosphate <=> Glycerone phosphate + D-Glyceraldehyde 3-phosphate (R01068, EC 4.1.2.13). Catalysed by fructose-bisphosphate aldolase, class II: fba (SAK_0178).
  D-Glyceraldehyde 3-phosphate <=> Glycerone phosphate (R01015, EC 5.3.1.1). Catalysed by triosephosphate isomerase (TIM): tpiA (SAK_0888).
  D-Glyceraldehyde 3-phosphate <=> 3-Phospho-D-glyceroyl phosphate. D-Glyceraldehyde 3-phosphate + Orthophosphate + NAD+ <=> 3-Phospho-D-glyceroyl phosphate + NADH + H+ (R01061, EC 1.2.1.12). Catalysed by glyceraldehyde 3-phosphate dehydrogenase (phosphorylating): gap (SAK_1790).
  D-Glyceraldehyde 3-phosphate + D-Fructose 6-phosphate <=> D-Erythrose 4-phosphate + D-Xylulose 5-phosphate. D-Fructose 6-phosphate + D-Glyceraldehyde 3-phosphate <=> D-Erythrose 4-phosphate + D-Xylulose 5-phosphate (R01067, EC 2.2.1.1). Catalysed by transketolase: SAK_0262, SAK_0263, tkt (SAK_0350), tkt (SAK_1756).
  D-Glyceraldehyde 3-phosphate + Sedoheptulose 7-phosphate <=> D-Xylulose 5-phosphate + D-Ribose 5-phosphate. Sedoheptulose 7-phosphate + D-Glyceraldehyde 3-phosphate <=> D-Ribose 5-phosphate + D-Xylulose 5-phosphate (R01641, EC 2.2.1.1). Catalysed by transketolase: SAK_0262, SAK_0263, tkt.
  D-Ribose 5-phosphate <=> 5-Phospho-alpha-D-ribose 1-diphosphate. ATP + D-Ribose 5-phosphate <=> AMP + 5-Phospho-alpha-D-ribose 1-diphosphate (R01049, EC 2.7.6.1). Catalysed by ribose-phosphate pyrophosphokinase: prs (SAK_0051), prs (SAK_1182).
  D-Ribose 5-phosphate <=> D-Ribulose 5-phosphate (R01056, EC 5.3.1.6). Catalysed by ribose 5-phosphate isomerase A: rpiA (SAK_1270).
  D-Glyceraldehyde 3-phosphate + Sedoheptulose 7-phosphate <=> D-Erythrose 4-phosphate + D-Fructose 6-phosphate. Sedoheptulose 7-phosphate + D-Glyceraldehyde 3-phosphate <=> D-Erythrose 4-phosphate + D-Fructose 6-phosphate (R08575, EC 2.2.1.2). Catalysed by transaldolase: SAK_1757, SAK_1829.
  D-Fructose 6-phosphate <=> D-Fructose 1,6-bisphosphate. D-Fructose 1,6-bisphosphate + H2O <=> D-Fructose 6-phosphate + Orthophosphate (R00762, EC 3.1.3.11). Catalysed by fructose-1,6-bisphosphatase III: fbp (SAK_0666).
  2-Oxoadipate <=> Glutaryl-CoA. 2-Oxoadipate + CoA + NAD+ <=> Glutaryl-CoA + CO2 + NADH + H+ (R01933, EC 1.2.1.-). Catalysed by dihydrolipoyl dehydrogenase: SAK_1004.
  Deacetylcephalosporin C <=> Cephalosporin C. Cephalosporin C + H2O <=> Deacetylcephalosporin C + Acetate (R03062, EC 3.1.1.41). Catalysed by cephalosporin-C deacetylase: SAK_0074.
  L-Arginine <=> L-Citrulline. L-Arginine + H2O <=> L-Citrulline + Ammonia (R00552, EC 3.5.3.6). Catalysed by arginine deiminase: arcA (SAK_2121).
  D-Glucose 1-phosphate <=> alpha-D-Glucose 6-phosphate (R00959, EC 5.4.2.2). Catalysed by phosphoglucomutase: SAK_0594, SAK_1155.
  alpha-D-Glucose 6-phosphate <=> beta-D-Glucose 6-phosphate (R02739, EC 5.3.1.9). Catalysed by glucose-6-phosphate isomerase: pgi (SAK_0475).
  alpha-D-Glucose 6-phosphate <=> beta-D-Fructose 6-phosphate (R02740, EC 5.3.1.9). Catalysed by glucose-6-phosphate isomerase: pgi.
  alpha-D-Glucose 6-phosphate <=> D-Fructose 6-phosphate (R13199, EC 5.3.1.9). Catalysed by glucose-6-phosphate isomerase: pgi.
  D-Glucose 1-phosphate <=> D-Glucose 6-phosphate (R08639, EC 5.4.2.2). Catalysed by phosphoglucomutase: SAK_0594, SAK_1155.
  D-Glucose 6-phosphate <=> D-Glucose. ATP + D-Glucose <=> ADP + D-Glucose 6-phosphate (R00299, EC 2.7.1.2). Catalysed by glucokinase: SAK_0573.
  D-Glucose 6-phosphate <=> D-Fructose 6-phosphate (R00771, EC 5.3.1.9). Catalysed by glucose-6-phosphate isomerase: pgi.
  1D-myo-Inositol 3-phosphate <=> myo-Inositol. 1D-myo-Inositol 3-phosphate + H2O <=> myo-Inositol + Orthophosphate (R01187, EC 3.1.3.25). Catalysed by myo-inositol-1(or 4)-monophosphatase: SAK_1089.
  Starch <=> D-Glucose 1-phosphate. Starch + Orthophosphate <=> Amylose + D-Glucose 1-phosphate (R02111, EC 2.4.1.1). Catalysed by glycogen phosphorylase: glgP (SAK_1472); 4-alpha-glucanotransferase: malQ (SAK_1473); pullulanase: pulA (SAK_0975).
  Starch <=> Maltose + Dextrin. Starch <=> Dextrin + Maltose (R02112, EC 3.2.1.1). Catalysed by alpha-amylase: SAK_0834.
  Maltodextrin <=> Maltose. Maltodextrin + H2O <=> Maltose (R11262, EC 3.2.1.1). Catalysed by alpha-amylase: SAK_0834.
  L-Threonine <=> Glycine. L-Threonine <=> Glycine + Acetaldehyde (R00751, EC 4.1.2.48). Catalysed by threonine aldolase: ltaE (SAK_1778).
  Aminofructose 6-phosphate <=> Iminoerythrose 4-phosphate. Aminofructose 6-phosphate + D-Ribose 5-phosphate <=> Iminoerythrose 4-phosphate + Sedoheptulose 7-phosphate (R06590, EC 2.2.1.1). Catalysed by transketolase: SAK_0262, SAK_0263, tkt.
  AMP <=> ADP. ATP + AMP <=> 2 ADP (R00127, EC 2.7.4.3). Catalysed by adenylate kinase: adk (SAK_0112).
  IMP <=> 1-(5'-Phosphoribosyl)-5-formamido-4-imidazolecarboxamide. IMP + H2O <=> 1-(5'-Phosphoribosyl)-5-formamido-4-imidazolecarboxamide (R01127, EC 3.5.4.10). Catalysed by phosphoribosylaminoimidazolecarboxamide formyltransferase / IMP cyclohydrolase: purH (SAK_0063).
  IMP <=> Xanthosine 5'-phosphate. IMP + NAD+ + H2O <=> Xanthosine 5'-phosphate + NADH + H+ (R01130, EC 1.1.1.205). Catalysed by IMP dehydrogenase: guaB (SAK_2117).
  Xanthosine 5'-phosphate <=> Xanthine. Xanthosine 5'-phosphate + Diphosphate <=> Xanthine + 5-Phospho-alpha-D-ribose 1-diphosphate (R02142, EC 2.4.2.22, 2.4.2.8). Catalysed by hypoxanthine phosphoribosyltransferase: hpt (SAK_0014); xanthine phosphoribosyltransferase: xpt (SAK_1171).
  Xanthosine 5'-phosphate <=> Xanthosine. Xanthosine 5'-phosphate + H2O <=> Xanthosine + Orthophosphate (R02719, EC 3.1.3.5). Catalysed by 5'-nucleotidase: SAK_1364.
  Xanthosine <=> Xanthine. Xanthosine + Orthophosphate <=> Xanthine + alpha-D-Ribose 1-phosphate (R02297, EC 2.4.2.1). Catalysed by purine-nucleoside phosphorylase: punA (SAK_1267); purine-nucleoside phosphorylase: deoD (SAK_1265).
  L-Asparagine <=> L-Aspartate. ATP + L-Aspartate + Ammonia <=> AMP + Diphosphate + L-Asparagine (R00483, EC 6.3.1.1). Catalysed by aspartate--ammonia ligase: asnA (SAK_0552).
  L-Asparagine <=> L-Aspartate. L-Asparagine + H2O <=> L-Aspartate + Ammonia (R00485, EC 3.5.1.1). Catalysed by L-asparaginase: SAK_1691.
  (S)-Lactate <=> Pyruvate. (S)-Lactate + NAD+ <=> Pyruvate + NADH + H+ (R00703, EC 1.1.1.27). Catalysed by L-lactate dehydrogenase: SAK_0179, SAK_1054.
  Ethanol <=> Acetaldehyde. Ethanol + NAD+ <=> Acetaldehyde + NADH + H+ (R00754, EC 1.1.1.1). Catalysed by acetaldehyde dehydrogenase / alcohol dehydrogenase: SAK_0086; alcohol dehydrogenase, propanol-preferring: SAK_0087.
  5-Phosphoribosylamine <=> 5-Phospho-alpha-D-ribose 1-diphosphate. 5-Phosphoribosylamine + Diphosphate + L-Glutamate <=> L-Glutamine + 5-Phospho-alpha-D-ribose 1-diphosphate + H2O (R01072, EC 2.4.2.14). Catalysed by amidophosphoribosyltransferase: purF (SAK_0059).
  L-Leucine <=> 4-Methyl-2-oxopentanoate. L-Leucine + 2-Oxoglutarate <=> 4-Methyl-2-oxopentanoate + L-Glutamate (R01090, EC 2.6.1.42). Catalysed by branched-chain amino acid aminotransferase: ilvE.
  alpha-D-Glucose <=> beta-D-Glucose (R01602, EC 5.1.3.3). Catalysed by aldose 1-epimerase: SAK_0539.
  beta-D-Glucose <=> beta-D-Glucose 6-phosphate. ATP + beta-D-Glucose <=> ADP + beta-D-Glucose 6-phosphate (R01600, EC 2.7.1.2). Catalysed by glucokinase: SAK_0573.
  Apo-[acyl-carrier protein] <=> Acyl-carrier protein. CoA + Apo-[acyl-carrier protein] <=> Adenosine 3',5'-bisphosphate + Acyl-carrier protein (R01625, EC 2.7.8.7). Catalysed by holo-[acyl-carrier protein] synthase: acpS (SAK_1697).
  alpha-D-Glucose <=> alpha-D-Glucose 6-phosphate. ATP + alpha-D-Glucose <=> ADP + alpha-D-Glucose 6-phosphate (R01786, EC 2.7.1.2). Catalysed by glucokinase: SAK_0573.
  Bilirubin beta-diglucuronide <=> D-Urobilinogen. Bilirubin beta-diglucuronide + 2 H2O + 3 Reduced acceptor <=> D-Urobilinogen + 2 D-Glucuronate + 3 Acceptor (R04979, EC 3.2.1.31). Catalysed by beta-glucuronidase: SAK_0824.
  (R,R)-Butane-2,3-diol <=> (R)-Acetoin. (R,R)-Butane-2,3-diol + NAD+ <=> (R)-Acetoin + NADH + H+ (R02946, EC 1.1.1.4). Catalysed by meso-butanediol dehydrogenase / (S,S)-butanediol dehydrogenase / diacetyl reductase: SAK_0674.
  (S,S)-Butane-2,3-diol <=> (S)-Acetoin. (S,S)-Butane-2,3-diol + NAD+ <=> (S)-Acetoin + NADH + H+ (R03707, EC 1.1.1.76). Catalysed by meso-butanediol dehydrogenase / (S,S)-butanediol dehydrogenase / diacetyl reductase: SAK_0674.
  5-Phosphoribosylamine <=> 5'-Phosphoribosylglycinamide. ATP + 5-Phosphoribosylamine + Glycine <=> ADP + Orthophosphate + 5'-Phosphoribosylglycinamide (R04144, EC 6.3.4.13). Catalysed by phosphoribosylamine---glycine ligase: purD (SAK_0076).
  5'-Phosphoribosylglycinamide <=> 5'-Phosphoribosyl-N-formylglycinamide. 10-Formyltetrahydrofolate + 5'-Phosphoribosylglycinamide <=> Tetrahydrofolate + 5'-Phosphoribosyl-N-formylglycinamide (R04325, EC 2.1.2.2). Catalysed by phosphoribosylglycinamide formyltransferase 1: purN (SAK_0061).
  5'-Phosphoribosyl-N-formylglycinamide <=> 2-(Formamido)-N1-(5'-phosphoribosyl)acetamidine. ATP + 5'-Phosphoribosyl-N-formylglycinamide + L-Glutamine + H2O <=> ADP + Orthophosphate + 2-(Formamido)-N1-(5'-phosphoribosyl)acetamidine + L-Glutamate (R04463, EC 6.3.5.3). Catalysed by phosphoribosylformylglycinamidine synthase: SAK_0058.
  2-(Formamido)-N1-(5'-phosphoribosyl)acetamidine <=> Aminoimidazole ribotide. ATP + 2-(Formamido)-N1-(5'-phosphoribosyl)acetamidine <=> ADP + Orthophosphate + Aminoimidazole ribotide (R04208, EC 6.3.3.1). Catalysed by phosphoribosylformylglycinamidine cyclo-ligase: purM (SAK_0060).
  Aminoimidazole ribotide <=> 5-Carboxyamino-1-(5-phospho-D-ribosyl)imidazole. ATP + Aminoimidazole ribotide + HCO3- <=> ADP + Orthophosphate + 5-Carboxyamino-1-(5-phospho-D-ribosyl)imidazole (R07404, EC 6.3.4.18). Catalysed by 5-(carboxyamino)imidazole ribonucleotide synthase: purK (SAK_0078).
  5-Carboxyamino-1-(5-phospho-D-ribosyl)imidazole <=> 1-(5-Phospho-D-ribosyl)-5-amino-4-imidazolecarboxylate (R07405, EC 5.4.99.18). Catalysed by 5-(carboxyamino)imidazole ribonucleotide mutase: purE (SAK_0077).
  1-(5-Phospho-D-ribosyl)-5-amino-4-imidazolecarboxylate <=> 1-(5'-Phosphoribosyl)-5-amino-4-(N-succinocarboxamide)-imidazole. ATP + 1-(5-Phospho-D-ribosyl)-5-amino-4-imidazolecarboxylate + L-Aspartate <=> ADP + Orthophosphate + 1-(5'-Phosphoribosyl)-5-amino-4-(N-succinocarboxamide)-imidazole (R04591, EC 6.3.2.6). Catalysed by phosphoribosylaminoimidazole-succinocarboxamide synthase: purC (SAK_0057).
  1-(5'-Phosphoribosyl)-5-amino-4-(N-succinocarboxamide)-imidazole <=> 1-(5'-Phosphoribosyl)-5-amino-4-imidazolecarboxamide. 1-(5'-Phosphoribosyl)-5-amino-4-(N-succinocarboxamide)-imidazole <=> Fumarate + 1-(5'-Phosphoribosyl)-5-amino-4-imidazolecarboxamide (R04559, EC 4.3.2.2). Catalysed by adenylosuccinate lyase: purB (SAK_0080).
  1-(5'-Phosphoribosyl)-5-amino-4-imidazolecarboxamide <=> 1-(5'-Phosphoribosyl)-5-formamido-4-imidazolecarboxamide. 10-Formyltetrahydrofolate + 1-(5'-Phosphoribosyl)-5-amino-4-imidazolecarboxamide <=> Tetrahydrofolate + 1-(5'-Phosphoribosyl)-5-formamido-4-imidazolecarboxamide (R04560, EC 2.1.2.3). Catalysed by phosphoribosylaminoimidazolecarboxamide formyltransferase / IMP cyclohydrolase: purH.
  N6-Acetyl-LL-2,6-diaminoheptanedioate <=> N-Acetyl-L-2-amino-6-oxopimelate. N6-Acetyl-LL-2,6-diaminoheptanedioate + 2-Oxoglutarate <=> N-Acetyl-L-2-amino-6-oxopimelate + L-Glutamate (R04467, EC 2.6.1.-). Catalysed by aminotransferase: SAK_0052.
  meso-2,3-Butanediol <=> (R)-Acetoin. meso-2,3-Butanediol + NAD+ <=> (R)-Acetoin + NADH + H+ (R10505, EC 1.1.1.-). Catalysed by meso-butanediol dehydrogenase / (S,S)-butanediol dehydrogenase / diacetyl reductase: SAK_0674.
  Links Sinigrin and Sinigrin-6-phosphate. Sinigrin + Protein N(pi)-phospho-L-histidine <=> Sinigrin-6-phosphate + Protein histidine (R13791, EC 2.7.1.-). Catalysed by beta-glucoside PTS system EIICBA component: SAK_0354, bglF (SAK_0915).
  UDP-glucose <=> D-Glucose 1-phosphate. UTP + D-Glucose 1-phosphate <=> Diphosphate + UDP-glucose (R00289, EC 2.7.7.9). Catalysed by UTP--glucose-1-phosphate uridylyltransferase: galU (SAK_0479).
  D-Fructose <=> D-Fructose 6-phosphate. ATP + D-Fructose <=> ADP + D-Fructose 6-phosphate (R00760, EC 2.7.1.4). Catalysed by fructokinase: scrK (SAK_1701).
  Sucrose <=> D-Fructose. Sucrose + H2O <=> D-Fructose + D-Glucose (R00801, EC 3.2.1.26). Catalysed by beta-fructofuranosidase: scrB (SAK_1703).
  Enzyme N6-(dihydrolipoyl)lysine + NAD+ <=> Enzyme N6-(lipoyl)lysine + NADH + H+ (R07618, EC 1.8.1.4). Catalysed by dihydrolipoyl dehydrogenase: SAK_1004.
  Sinigrin-6-phosphate + H2O <=> Allyl isothiocyanate + Sulfate + D-Glucose 6-phosphate (R13792, EC 3.2.1.86). Catalysed by 6-phospho-beta-glucosidase: SAK_0916, SAK_1188.

Other genes on the map
  ppdK (SAK_1682): pyruvate, phosphate dikinase [K01006; EC 2.7.9.1]
  plsX (SAK_0055): fatty acid/phospholipid synthesis protein PlsX [K03621; EC 2.3.1.274]

This pathway is Biosynthesis of secondary metabolites - Streptococcus agalactiae A909 (serotype Ia).
KEGG pathway sak01110

Modules complete in this genome
  Cysteine biosynthesis, serine => cysteine (M00021)
  Riboflavin biosynthesis, plants and bacteria, GTP => riboflavin/FMN/FAD (M00125)
  C10-C20 isoprenoid biosynthesis, bacteria (M00364)
  Threonine biosynthesis, aspartate => homoserine => threonine (M00018)
  dTDP-L-Rha biosynthesis, Glc-1P => dTDP-L-Rha (M00793)
